A KEGG organism pathway
Organism: Pseudonocardia sp. HH130630-07 (Prokaryotes > Bacteria > Actinomycetota > Pseudonocardia)
The steps and any description are KEGG's general ones. This genome's genes are matched to them by orthology.
Only part of this genome's gene assignments is listed here.

[Genes]
  AFB00_04275: DNA ligase (NAD(+)) LigA [K01972; EC 6.5.1.2]
  AFB00_28590: DNA polymerase I [K02335; EC 2.7.7.7]
  AFB00_05800: ATP-dependent DNA helicase [K03657; EC 5.6.2.4]
  AFB00_05910: ATP-dependent DNA helicase [K03657; EC 5.6.2.4]
  AFB00_15545: ATP-dependent DNA helicase PcrA [K03657; EC 5.6.2.4]
  AFB00_28215: excinuclease ABC subunit C [K03703]
  AFB00_06925: transcription-repair coupling factor [K03723; EC 5.6.2.4]
  AFB00_13570: helicase [K10843; EC 5.6.2.4]

The pathway described above: Nucleotide excision repair - Pseudonocardia sp. HH130630-07
KEGG pathway phh03420
Class: Genetic Information Processing > Replication and repair
